Cardiolipin Biosynthesis CL(18:2(9Z,12Z)/18:3(9Z,12Z,15Z)/18:3(9Z,12Z,15Z)/20:1(13Z)) (SMP0081969, PW082985)

Organism: Arabidopsis thaliana
Category: Metabolic

Reactions and transport
1. NADH + Dihydroxyacetone phosphate + Hydrogen Ion => NAD + Glycerol 3-phosphate; catalyst: Glycerol-3-phosphate dehydrogenase [NAD(+)], chloroplastic (DHAPRD)
2. Linoleoyl-CoA + Glycerol 3-phosphate => Coenzyme A + LPA(18:2(9Z,12Z)/0:0); catalyst: glycerol-3-phosphate acyltransferase 1 (GPAT1)
3. alpha-Linolenoyl-CoA + LPA(18:2(9Z,12Z)/0:0) => PA(18:2(9Z,12Z)/18:3(9Z,12Z,15Z)) + Coenzyme A; catalyst: 1-acyl-sn-glycerol-3-phosphate acyltransferase 3 (LPAT3)
4. Transport: PA(18:2(9Z,12Z)/18:3(9Z,12Z,15Z)) [Mitochondrial Outer Membrane] => PA(18:2(9Z,12Z)/18:3(9Z,12Z,15Z)) [Mitochondrial Inner Membrane]
5. PA(18:2(9Z,12Z)/18:3(9Z,12Z,15Z)) + Cytidine triphosphate => CDP-DG(18:2(9Z,12Z)/18:3(9Z,12Z,15Z)) + Pyrophosphate; catalyst: Phosphatidate cytidylyltransferase 1 (CDS1); EC 2.7.7.41
6. CDP-DG(18:2(9Z,12Z)/18:3(9Z,12Z,15Z)) + Glycerol 3-phosphate => Cytidine monophosphate + PGP(18:2(9Z,12Z)/18:3(9Z,12Z,15Z)); catalyst: CDP-diacylglycerol--glycerol-3-phosphate 3-phosphatidyltransferase 1, chloroplastic (PGP1); EC 2.7.8.5
7. Water + PGP(18:2(9Z,12Z)/18:3(9Z,12Z,15Z)) => PG(18:2(9Z,12Z)/18:3(9Z,12Z,15Z)) + Phosphate; catalyst: Putative dual specificity protein phosphatase DSP8 (AT2G35680)
8. CDP-DG(18:3(9Z,12Z,15Z)/20:1(13Z)) + PG(18:2(9Z,12Z)/18:3(9Z,12Z,15Z)) => Cytidine monophosphate + CL(18:2(9Z,12Z)/18:3(9Z,12Z,15Z)/18:3(9Z,12Z,15Z)/20:1(13Z)); catalyst: Cardiolipin synthase (CMP-forming), mitochondrial (CLS)

Linked pathways
Glycolysis via Dihydroxyacetone phosphate

Proteins
Cardiolipin synthase (CMP-forming), mitochondrial (CLS, Q93YW7); Phosphatidate cytidylyltransferase 1 (CDS1, O04928); 1-acyl-sn-glycerol-3-phosphate acyltransferase 3 (LPAT3, Q9SYC8); Putative dual specificity protein phosphatase DSP8 (AT2G35680, Q9ZQP1); glycerol-3-phosphate acyltransferase 1 (GPAT1, Q9SHJ5); CDP-diacylglycerol--glycerol-3-phosphate 3-phosphatidyltransferase 1, chloroplastic (PGP1, O80952); Glycerol-3-phosphate dehydrogenase [NAD(+)] 1, chloroplastic (DHAPRD, Q9SCX9)

Metabolites
CDP-DG(18:2(9Z,12Z)/18:3(9Z,12Z,15Z)); CDP-DG(18:3(9Z,12Z,15Z)/20:1(13Z)); CL(18:2(9Z,12Z)/18:3(9Z,12Z,15Z)/18:3(9Z,12Z,15Z)/20:1(13Z)); Coenzyme A; Cytidine monophosphate; Cytidine triphosphate; Dihydroxyacetone phosphate; Glycerol 3-phosphate; Hydrogen Ion; LPA(18:2(9Z,12Z)/0:0); Linoleoyl-CoA; NAD; NADH; PA(18:2(9Z,12Z)/18:3(9Z,12Z,15Z)); PG(18:2(9Z,12Z)/18:3(9Z,12Z,15Z)); PGP(18:2(9Z,12Z)/18:3(9Z,12Z,15Z)); Phosphate; Pyrophosphate; Water; alpha-Linolenoyl-CoA

Summary
Cardiolipin (CL) is an important component of the inner mitochondrial membrane, and it is essential for the optimal function of numerous enzymes that are involved in mitochondrial energy metabolism (Wikipedia). Cardiolipin biosynthesis occurs mainly in the mitochondria. All membrane-localized enzymes are coloured dark green in the image. First, dihydroxyacetone phosphate (or glycerone phosphate) from glycolysis is used by the chloroplastic enzyme glycerol-3-phosphate dehydrogenase [NAD(+)] to synthesize sn-glycerol 3-phosphate. Second, the mitochondrial enzyme glycerol-3-phosphate acyltransferase esterifies an acyl-group to the sn-1 position of sn-glycerol 3-phosphate to form 1-acyl-sn-glycerol 3-phosphate (lysophosphatidic acid or LPA). Third, the enzyme 1-acyl-sn-glycerol-3-phosphate acyltransferase converts LPA into phosphatidic acid (PA or 1,2-diacyl-sn-glycerol 3-phosphate) by esterifying an acyl-group to the sn-2 position of the glycerol backbone. PA is then transferred to the inner mitochondrial membrane to continue cardiolipin synthesis. Fourth, magnesium-dependent phosphatidate cytidylyltransferase catalyzes the conversion of PA into CDP-diacylglycerol. Fifth, CDP-diacylglycerol--glycerol-3-phosphate 3-phosphatidyltransferase synthesizes phosphatidylglycerophosphate (PGP). Sixth, phosphatidylglycerophosphatase and protein-tyrosine phosphatase dephosphorylates PGP to form phosphatidylglycerol (PG). Last, cardiolipin synthase catalyzes the synthesis of cardiolipin by transferring a phosphatidyl group from a second CDP-diacylglycerol to PG. It requires a divalent metal cation cofactor.

References
PMID 22409430, PMID 22303259